One subsystem of C_comes_ATCC27758 (cumbof/muODE), a genome-scale metabolic model of an organism or community that the file does not name: 5 reactions and 5 genes.

1. L-Threonine:NAD+ oxidoreductase, EC 1.1.1.103
   NAD + L-Threonine -> H+ + NADH + L-2-Amino-acetoacetate  (cytosol)
   Genes: NZ_DS499526_1_25 or NZ_DS499541_1_49 or NZ_DS499546_1_15

2. Tyramine:oxygen oxidoreductase(deaminating)(flavin-containing), EC 1.4.3.4
   H2O + O2 + Tyramine -> NH3 + H2O2 + 4-Hydroxyphenylacetaldehyde  (cytosol)
   Genes: NZ_DS499549_1_75 or NZ_DS499551_1_227

3. Aminoacetone:oxygen oxidoreductase(deaminating)(flavin-containing), EC 1.4.3.4
   H2O + O2 + Aminoacetone -> NH3 + H2O2 + 2-Oxopropanal  (cytosol)
   Genes: NZ_DS499549_1_75 or NZ_DS499551_1_227

4. Phenethylamine:oxygen oxidoreductase (deaminating), EC 1.4.3.4
   H2O + O2 + Phenethylamine -> NH3 + H2O2 + alpha-Tolualdehyde  (cytosol)
   Genes: NZ_DS499549_1_75 or NZ_DS499551_1_227

5. 4-(2-Aminoethyl)-1,2-benzenediol:oxygen oxidoreductase(deaminating)(flavin-containing), EC 1.4.3.4
   H2O + O2 + Dopamine -> NH3 + H2O2 + Protocatechuatealdehyde  (cytosol)
   Genes: NZ_DS499549_1_75 or NZ_DS499551_1_227

Subsystem: L-threonine degradation III (to methylglyoxal)